m9-EX_glc_e:7.44Context_Model (extrevaro/e-merlin): Transport, solvent extrusion
Organism: Pseudomonas putida KT2440
18 reactions and 11 genes.
The model file names no subsystems; reactions are grouped by the subsystem or pathway that their identifiers have in BiGG, VMH, KEGG or MetaCyc, so a group may be only a fragment of its pathway.

1. Ampicilin  transport out via proton antiport TtgABC system  cytoplasmexternal (APCt5)
   Ampicillin [cytosol] + H+ [periplasm] → Ampicillin [extracellular space] + H+ [cytosol]
   Genes: (PP_0958 and PP_0959 and PP_0960) or (PP_1384 and PP_1385 and PP_1386)

2. Ampicilin  transport out via proton antiport TtgABC system  periplasmexternal (APCt6)
   Ampicillin [periplasm] + H+ [periplasm] → Ampicillin [extracellular space] + H+ [cytosol]
   Genes: (PP_0958 and PP_0959 and PP_0960) or (PP_1384 and PP_1385 and PP_1386)

3. Formaldehyde extrusion  pp (FALDtpp2)
   Formaldehyde [cytosol] + H+ [periplasm] → Formaldehyde [periplasm] + H+ [cytosol]
   Genes: PP_2647 or PP_3658

4. Indole 3 acetic acid export  periplasm (IND3ACtpp)
   H+ [periplasm] + Indole 3 acetate C10H8NO2 [cytosol] → H+ [cytosol] + Indole 3 acetate C10H8NO2 [periplasm]
   Genes: PP_0926 or PP_3561

5. Indole transport out via proton antiport  cytosolexternal (INDOLEt5)
   H+ [periplasm] + Indole [cytosol] → H+ [cytosol] + Indole [extracellular space]
   Genes: (PP_0958 and PP_0959 and PP_0960) or (PP_1384 and PP_1385 and PP_1386)

6. Indole transport out via proton antiport  periplasmexternal (INDOLEt6)
   H+ [periplasm] + Indole [periplasm] → H+ [cytosol] + Indole [extracellular space]
   Genes: (PP_0958 and PP_0959 and PP_0960) or (PP_1384 and PP_1385 and PP_1386)

7. M xylene  transport out via proton antiport  cytosolexternal (MXYLt5)
   H+ [periplasm] + M-Xylene [cytosol] → H+ [cytosol] + M-Xylene [extracellular space]
   Genes: (PP_0958 and PP_0959 and PP_0960) or (PP_1384 and PP_1385 and PP_1386)

8. M xylene transport out via proton antiport  periplasmexternal (MXYLt6)
   H+ [periplasm] + M-Xylene [periplasm] → H+ [cytosol] + M-Xylene [extracellular space]
   Genes: (PP_0958 and PP_0959 and PP_0960) or (PP_1384 and PP_1385 and PP_1386)

9. O xylene transport out via proton antiport  cytosolexternal (OXYLt5)
   H+ [periplasm] + O methyltoluene [cytosol] → H+ [cytosol] + O methyltoluene [extracellular space]
   Genes: (PP_0958 and PP_0959 and PP_0960) or (PP_1384 and PP_1385 and PP_1386)

10. O xylene transport out via proton antiport  periplasmexternal (OXYLt6)
   H+ [periplasm] + O methyltoluene [periplasm] → H+ [cytosol] + O methyltoluene [extracellular space]
   Genes: (PP_0958 and PP_0959 and PP_0960) or (PP_1384 and PP_1385 and PP_1386)

11. P xylene  transport out via proton antiport  cytosolexternal (PXYLt5)
   H+ [periplasm] + P-methyltoluene [cytosol] → H+ [cytosol] + P-methyltoluene [extracellular space]
   Genes: (PP_0958 and PP_0959 and PP_0960) or (PP_1384 and PP_1385 and PP_1386)

12. P xylene transport out via proton antiport  periplasmexternal (PXYLt6)
   H+ [periplasm] + P-methyltoluene [periplasm] → H+ [cytosol] + P-methyltoluene [extracellular space]
   Genes: (PP_0958 and PP_0959 and PP_0960) or (PP_1384 and PP_1385 and PP_1386)

13. Toluene  transport out via proton antiport  cytosolexternal (TOLt5)
   H+ [periplasm] + Toluene [cytosol] → H+ [cytosol] + Toluene [extracellular space]
   Genes: (PP_0958 and PP_0959 and PP_0960) or (PP_1384 and PP_1385 and PP_1386)

14. Toluene  transport out via proton antiport  cytosolperiplasm (TOLt7)
   H+ [periplasm] + Toluene [cytosol] → H+ [cytosol] + Toluene [periplasm]
   Genes: PP_3588

15. Toluene transport out via proton antiport  periplasmexternal (TOLt6)
   H+ [periplasm] + Toluene [periplasm] → H+ [cytosol] + Toluene [extracellular space]
   Genes: (PP_0958 and PP_0959 and PP_0960) or (PP_1384 and PP_1385 and PP_1386)

16. Tetracycline transport via TtgABC  system (TTRCYCt5)
   H+ [periplasm] + Tetracycline [cytosol] → H+ [cytosol] + Tetracycline [extracellular space]
   Genes: (PP_0958 and PP_0959 and PP_0960) or (PP_1384 and PP_1385 and PP_1386)

17. Tetracycline Efflux  MSF (TTRCYCt7pp)
   H+ [periplasm] + Tetracycline [cytosol] → H+ [cytosol] + Tetracycline [periplasm]
   Genes: PP_3588

18. Chloramphenicol extrusion (CMt2ex)
   Chloramphenicol [cytosol] + H+ [periplasm] → Chloramphenicol [extracellular space] + H+ [cytosol]
   Genes: (PP_0958 and PP_0959 and PP_0960) or (PP_1384 and PP_1385 and PP_1386)

Genes: PP_0958, PP_0959, PP_0960, PP_1384, PP_1385, PP_1386, PP_2647, PP_3658, PP_0926, PP_3561, PP_3588